# Microbial metabolism in diverse environments - Helicobacter hepaticus
KEGG pathway hhe01120
Organism: Helicobacter hepaticus (Prokaryotes > Bacteria > Campylobacterota > Helicobacter)
The steps and any description are KEGG's general ones. This genome's genes are matched to them by orthology.
Class: Pathway map

Pentose phosphate pathway, non-oxidative phase, fructose-6P => ribose-5P (module M00007, complete in this genome):
(1) D-Fructose 6-phosphate + D-Glyceraldehyde 3-phosphate <=> D-Erythrose 4-phosphate + D-Xylulose 5-phosphate (R01067, EC 2.2.1.1). Catalysed by transketolase: tktA (HH_0026).
(2) D-Erythrose 4-phosphate + D-Fructose 6-phosphate <=> Sedoheptulose 7-phosphate + D-Glyceraldehyde 3-phosphate. Sedoheptulose 7-phosphate + D-Glyceraldehyde 3-phosphate <=> D-Erythrose 4-phosphate + D-Fructose 6-phosphate (R08575, EC 2.2.1.2). Catalysed by transaldolase: tal (HH_1140).
(3) Sedoheptulose 7-phosphate + D-Glyceraldehyde 3-phosphate <=> D-Ribose 5-phosphate + D-Xylulose 5-phosphate (R01641, EC 2.2.1.1). Catalysed by transketolase: tktA.
(4) D-Xylulose 5-phosphate <=> D-Ribulose 5-phosphate. D-Ribulose 5-phosphate <=> D-Xylulose 5-phosphate (R01529, EC 5.1.3.1). Catalysed by ribulose-phosphate 3-epimerase: rpe (HH_1346).
(5) D-Ribulose 5-phosphate <=> D-Ribose 5-phosphate. D-Ribose 5-phosphate <=> D-Ribulose 5-phosphate (R01056, EC 5.3.1.6). Catalysed by ribose 5-phosphate isomerase B: rpiB (HH_1368).

Dissimilatory nitrate reduction, nitrate => ammonia (module M00530, complete in this genome):
(1) Nitrate => Nitrite. Nitrite + Acceptor + H2O <=> Nitrate + Reduced acceptor (R00798, EC 1.7.99.-). Catalysed by nitrate reductase (cytochrome): napA (HH_0158); nitrate reductase (cytochrome), electron transfer subunit: napB (HH_0161). Alternatively: 2 Ferrocytochrome + Nitrate <=> 2 Ferricytochrome + Nitrite + H2O (R03071, EC 1.9.6.1). Catalysed by nitrate reductase (cytochrome): napA.
(2) Nitrite <=> Ammonia. Ammonia + 2 H2O + 6 Ferricytochrome c <=> Nitrite + 6 Ferrocytochrome c + 6 H+ (R05712, EC 1.7.2.2). Catalysed by nitrite reductase (cytochrome c-552): HH_0217; cytochrome c nitrite reductase small subunit: HH_0215.

Phosphate acetyltransferase-acetate kinase pathway, acetyl-CoA => acetate (module M00579, complete in this genome):
(1) Acetyl-CoA <=> Acetyl phosphate. Acetyl-CoA + Orthophosphate <=> CoA + Acetyl phosphate (R00230, EC 2.3.1.8). Catalysed by phosphate acetyltransferase: pta (HH_1309).
(2) Acetyl phosphate <=> Acetate. ATP + Acetate <=> ADP + Acetyl phosphate (R00315, EC 2.7.2.1). Catalysed by acetate kinase: ackA (HH_1308).

CAM (Crassulacean acid metabolism), dark (module M00168, complete in this genome):
(1) Phosphoenolpyruvate + CO2 <=> Oxaloacetate. Orthophosphate + Oxaloacetate <=> H2O + Phosphoenolpyruvate + CO2 (R00345, EC 4.1.1.31). Catalysed by phosphoenolpyruvate carboxylase: ppc (HH_1203).
(2) Oxaloacetate <=> (S)-Malate. (S)-Malate + NAD+ <=> Oxaloacetate + NADH + H+ (R00342, EC 1.1.1.37). Catalysed by malate dehydrogenase: mdh (HH_1571).

Reductive citrate cycle (Arnon-Buchanan cycle) (module M00173, partly present):
(1) Acetyl-CoA <=> Pyruvate. 2 Reduced ferredoxin + Acetyl-CoA + CO2 + 2 H+ <=> 2 Oxidized ferredoxin + Pyruvate + CoA (R01196, EC 1.2.7.1, 1.2.7.11). Catalysed by pyruvate ferredoxin oxidoreductase alpha subunit: porA (HH_0547); pyruvate ferredoxin oxidoreductase beta subunit: porB (HH_0546); pyruvate ferredoxin oxidoreductase delta subunit: porD (HH_0548); pyruvate ferredoxin oxidoreductase gamma subunit: porG (HH_0549); 2-oxoglutarate/2-oxoacid ferredoxin oxidoreductase subunit alpha: oorA (HH_1569); 2-oxoglutarate/2-oxoacid ferredoxin oxidoreductase subunit beta: oorB (HH_1568). Alternatively: Pyruvate + CoA + Oxidized flavodoxin <=> Acetyl-CoA + CO2 + Reduced flavodoxin (R10866, EC 1.2.8.1). Catalysed by pyruvate synthase (flavodoxin) subunit A: porA; pyruvate synthase (flavodoxin) subunit B: porB; pyruvate synthase (flavodoxin) subunit C: porG; pyruvate synthase (flavodoxin) subunit D: porD.
(2) Pyruvate <=> Phosphoenolpyruvate. ATP + Pyruvate + H2O <=> AMP + Phosphoenolpyruvate + Orthophosphate (R00199, EC 2.7.9.2). Catalysed by pyruvate, water dikinase: ppsA (HH_1824).
(3) Phosphoenolpyruvate <=> Oxaloacetate. Reaction R00345 (ppc), as in step 1 of module M00168.
  Alternative to steps 2-3: Pyruvate <=> Oxaloacetate. ATP + Pyruvate + HCO3- <=> ADP + Orthophosphate + Oxaloacetate (R00344, EC 6.4.1.1). Catalysed by pyruvate carboxylase subunit A: HH_1849; pyruvate carboxylase subunit B: pycB (HH_1686).
(4) Oxaloacetate <=> (S)-Malate. Reaction R00342 (mdh), as in step 2 of module M00168.
(5) (S)-Malate <=> Fumarate. (S)-Malate <=> Fumarate + H2O (R01082, EC 4.2.1.2). Catalysed by fumarate hydratase subunit alpha: ttdA (HH_1792); fumarate hydratase subunit beta: ttdB (HH_1793).
(6) Fumarate <=> Succinate. Quinone + Succinate <=> Hydroquinone + Fumarate (R02164, EC 1.3.5.1). Catalysed by succinate dehydrogenase flavoprotein subunit: frdA (HH_0686); succinate dehydrogenase cytochrome b subunit: HH_1813; succinate dehydrogenase iron-sulfur subunit: frdB (HH_0687); succinate dehydrogenase subunit C: frdC (HH_0685).
(7) Succinate <=> Succinyl-CoA. Reaction R00405. No gene is listed for this step.
(8) Succinyl-CoA <=> 2-Oxoglutarate. 2 Reduced ferredoxin + Succinyl-CoA + CO2 + 2 H+ <=> 2 Oxidized ferredoxin + 2-Oxoglutarate + CoA (R01197, EC 1.2.7.11, 1.2.7.3). Catalysed by 2-oxoglutarate/2-oxoacid ferredoxin oxidoreductase subunit alpha: oorA; 2-oxoglutarate/2-oxoacid ferredoxin oxidoreductase subunit beta: oorB; 2-oxoglutarate ferredoxin oxidoreductase subunit delta: oorD (HH_1570); 2-oxoglutarate ferredoxin oxidoreductase subunit gamma: oorC (HH_1567).
(9) 2-Oxoglutarate <=> Isocitrate. Isocitrate + NADP+ <=> 2-Oxoglutarate + CO2 + NADPH + H+ (R00267, EC 1.1.1.42). Catalysed by isocitrate dehydrogenase: HH_1196.
(10) Isocitrate <=> cis-Aconitate. Isocitrate <=> cis-Aconitate + H2O (R01900, EC 4.2.1.3). Catalysed by aconitate hydratase 2 / 2-methylisocitrate dehydratase: acnB (HH_1737).
(11) cis-Aconitate <=> Citrate. Citrate <=> cis-Aconitate + H2O (R01325, EC 4.2.1.3). Catalysed by aconitate hydratase 2 / 2-methylisocitrate dehydratase: acnB.
(12) Citrate <=> (3S)-Citryl-CoA. Reaction R01322. No gene is listed for this step.
(13) (3S)-Citryl-CoA <=> Oxaloacetate + Acetyl-CoA. Reaction R00354. No gene is listed for this step.

Reductive pentose phosphate cycle (Calvin cycle) (module M00165, partly present):
(1) CO2 + D-Ribulose 1,5-bisphosphate <=> 3-Phospho-D-glycerate. Reaction R00024. No gene is listed for this step.
(2) 3-Phospho-D-glycerate <=> 3-Phospho-D-glyceroyl phosphate. ATP + 3-Phospho-D-glycerate <=> ADP + 3-Phospho-D-glyceroyl phosphate (R01512, EC 2.7.2.3). Catalysed by phosphoglycerate kinase: pgk (HH_0327).
(3) 3-Phospho-D-glyceroyl phosphate <=> D-Glyceraldehyde 3-phosphate. D-Glyceraldehyde 3-phosphate + Orthophosphate + NAD+ <=> 3-Phospho-D-glyceroyl phosphate + NADH + H+ (R01061, EC 1.2.1.12). Catalysed by glyceraldehyde 3-phosphate dehydrogenase (phosphorylating): gap_2 (HH_0492), gap_1 (HH_1157).
(4) D-Glyceraldehyde 3-phosphate <=> Glycerone phosphate (R01015, EC 5.3.1.1). Catalysed by triosephosphate isomerase (TIM): tpi (HH_1315).
(5) D-Glyceraldehyde 3-phosphate + Glycerone phosphate <=> D-Fructose 1,6-bisphosphate. D-Fructose 1,6-bisphosphate <=> Glycerone phosphate + D-Glyceraldehyde 3-phosphate (R01068, EC 4.1.2.13). Catalysed by fructose-bisphosphate aldolase, class II: fba (HH_0106).
(6) D-Fructose 1,6-bisphosphate <=> D-Fructose 6-phosphate. D-Fructose 1,6-bisphosphate + H2O <=> D-Fructose 6-phosphate + Orthophosphate (R00762, EC 3.1.3.11). Catalysed by fructose-1,6-bisphosphatase I: fbp (HH_1344).
(7) D-Fructose 6-phosphate + D-Glyceraldehyde 3-phosphate <=> D-Erythrose 4-phosphate + D-Xylulose 5-phosphate. Reaction R01067 (tktA), as in step 1 of module M00007.
(8) D-Erythrose 4-phosphate + Glycerone phosphate <=> Sedoheptulose 1,7-bisphosphate. Sedoheptulose 1,7-bisphosphate <=> Glycerone phosphate + D-Erythrose 4-phosphate (R01829, EC 4.1.2.13). Catalysed by fructose-bisphosphate aldolase, class II: fba.
(9) From the product of step 7: D-Erythrose 4-phosphate + D-Fructose 6-phosphate <=> Sedoheptulose 7-phosphate + D-Glyceraldehyde 3-phosphate. Reaction R08575 (tal), as in step 2 of module M00007.
(10) From the product of step 8: Sedoheptulose 1,7-bisphosphate <=> Sedoheptulose 7-phosphate. Reaction R01845. No gene is listed for this step.
(11) Sedoheptulose 7-phosphate + D-Glyceraldehyde 3-phosphate <=> D-Ribose 5-phosphate + D-Xylulose 5-phosphate. Reaction R01641 (tktA), as in step 3 of module M00007.
(12) D-Ribose 5-phosphate <=> D-Ribulose 5-phosphate. Reaction R01056 (rpiB), as in step 5 of module M00007.
(13) From the product of step 11: D-Xylulose 5-phosphate <=> D-Ribulose 5-phosphate. Reaction R01529 (rpe), as in step 4 of module M00007.
(14) D-Ribulose 5-phosphate <=> D-Ribulose 1,5-bisphosphate. Reaction R01523. No gene is listed for this step.

Pentose phosphate pathway (Pentose phosphate cycle) (module M00004, partly present):
(1) beta-D-Glucose 6-phosphate <=> D-Glucono-1,5-lactone 6-phosphate. Reaction R02736 or R10907. No gene is listed for this step.
(2) D-Glucono-1,5-lactone 6-phosphate <=> 6-Phospho-D-gluconate. Reaction R02035. No gene is listed for this step.
(3) 6-Phospho-D-gluconate <=> D-Ribulose 5-phosphate. Reaction R01528 or R10221. No gene is listed for this step.
(4) D-Ribulose 5-phosphate <=> D-Xylulose 5-phosphate. Reaction R01529 (rpe), as in step 4 of module M00007.
(5) From the product of step 3: D-Ribulose 5-phosphate <=> D-Ribose 5-phosphate. Reaction R01056 (rpiB), as in step 5 of module M00007.
(6) D-Ribose 5-phosphate + D-Xylulose 5-phosphate <=> Sedoheptulose 7-phosphate + D-Glyceraldehyde 3-phosphate. Reaction R01641 (tktA), as in step 3 of module M00007.
(7) Sedoheptulose 7-phosphate + D-Glyceraldehyde 3-phosphate <=> D-Erythrose 4-phosphate + D-Fructose 6-phosphate. Reaction R08575 (tal), as in step 2 of module M00007.
(8) D-Erythrose 4-phosphate + D-Xylulose 5-phosphate <=> D-Fructose 6-phosphate + D-Glyceraldehyde 3-phosphate. Reaction R01067 (tktA), as in step 1 of module M00007.
(9) D-Fructose 6-phosphate <=> alpha-D-Glucose 6-phosphate. alpha-D-Glucose 6-phosphate <=> D-Fructose 6-phosphate (R13199, EC 5.3.1.9). Catalysed by glucose-6-phosphate isomerase: pgi (HH_0491).
(10) alpha-D-Glucose 6-phosphate <=> beta-D-Glucose 6-phosphate (R02739, EC 5.3.1.9). Catalysed by glucose-6-phosphate isomerase: pgi.

Methylcitrate cycle (module M00982, partly present):
(1) Oxaloacetate + Propanoyl-CoA <=> 2-Methylcitrate. 2-Methylcitrate + CoA <=> Propanoyl-CoA + Oxaloacetate + H2O (R00931, EC 2.3.3.5). Catalysed by 2-methylcitrate synthase: prpC (HH_0398).
(2) 2-Methylcitrate <=> 2-Methyl-trans-aconitate. Reaction R11263. No gene is listed for this step.
(3) 2-Methyl-trans-aconitate <=> (Z)-But-2-ene-1,2,3-tricarboxylate. Reaction R11264. No gene is listed for this step.
  Alternative to steps 2-3: 2-Methylcitrate <=> (Z)-But-2-ene-1,2,3-tricarboxylate. 2-Methylcitrate <=> (Z)-But-2-ene-1,2,3-tricarboxylate + H2O (R04424, EC 4.2.1.79). Catalysed by 2-methylcitrate dehydratase: prpD (HH_0399).
(4) (Z)-But-2-ene-1,2,3-tricarboxylate <=> (2S,3R)-3-Hydroxybutane-1,2,3-tricarboxylate. (2S,3R)-3-Hydroxybutane-1,2,3-tricarboxylate <=> (Z)-But-2-ene-1,2,3-tricarboxylate + H2O (R04425, EC 4.2.1.99). Catalysed by aconitate hydratase 2 / 2-methylisocitrate dehydratase: acnB.
(5) (2S,3R)-3-Hydroxybutane-1,2,3-tricarboxylate <=> Succinate. (2S,3R)-3-Hydroxybutane-1,2,3-tricarboxylate <=> Pyruvate + Succinate (R00409, EC 4.1.3.30). Catalysed by methylisocitrate lyase: prpB (HH_0397).
(6) Succinate <=> Fumarate. Reaction R02164 (frdA, HH_1813, frdB, frdC), as in step 6 of module M00173.
(7) Fumarate <=> (S)-Malate. Reaction R01082 (ttdA, ttdB), as in step 5 of module M00173.
(8) (S)-Malate <=> Oxaloacetate. Reaction R00342 (mdh), as in step 2 of module M00168. Alternatively: (S)-Malate + Quinone <=> Oxaloacetate + Hydroquinone (R00361, EC 1.1.5.4). Catalysed by malate dehydrogenase (quinone): HH_1720.

Further reactions:
  Acetyl-CoA <=> Malonyl-CoA. ATP + Acetyl-CoA + HCO3- <=> ADP + Orthophosphate + Malonyl-CoA (R00742, EC 6.4.1.2). Catalysed by acetyl-CoA carboxylase, biotin carboxylase subunit: accC (HH_0195); acetyl-CoA carboxylase carboxyl transferase subunit alpha: accA (HH_0726); acetyl-CoA carboxylase carboxyl transferase subunit beta: accD (HH_1238); acetyl-CoA carboxylase biotin carboxyl carrier protein: accB (HH_0194).
  Oxaloacetate + Acetyl-CoA <=> Citrate. Citrate + CoA <=> Acetyl-CoA + H2O + Oxaloacetate (R00351, EC 2.3.3.1, 2.3.3.5). Catalysed by citrate synthase: gltA (HH_1493); 2-methylcitrate synthase: prpC.
  Isocitrate <=> Oxalosuccinate. Isocitrate + NADP+ <=> Oxalosuccinate + NADPH + H+ (R01899, EC 1.1.1.42). Catalysed by isocitrate dehydrogenase: HH_1196.
  Oxalosuccinate <=> 2-Oxoglutarate. Oxalosuccinate <=> 2-Oxoglutarate + CO2 (R00268, EC 1.1.1.42). Catalysed by isocitrate dehydrogenase: HH_1196.
  2-Oxoglutarate <=> L-Glutamate. L-Glutamate + NADP+ + H2O <=> 2-Oxoglutarate + Ammonia + NADPH + H+ (R00248, EC 1.4.1.4). Catalysed by glutamate dehydrogenase (NADP+): gdhA (HH_1241).
  L-Lysine <=> D-Lysine (R00460, EC 5.1.1.10). Catalysed by amino-acid racemase: alr (HH_0466).
  Glycine <=> L-Serine. 5,10-Methylenetetrahydrofolate + Glycine + H2O <=> Tetrahydrofolate + L-Serine (R00945, EC 2.1.2.1). Catalysed by glycine hydroxymethyltransferase: glyA (HH_1665).
  2-Phospho-D-glycerate <=> Phosphoenolpyruvate. 2-Phospho-D-glycerate <=> Phosphoenolpyruvate + H2O (R00658, EC 4.2.1.11). Catalysed by enolase 1/2/3: eno (HH_0631).
  10-Formyltetrahydrofolate <=> 5,10-Methenyltetrahydrofolate. 5,10-Methenyltetrahydrofolate + H2O <=> 10-Formyltetrahydrofolate + H+ (R01655, EC 3.5.4.9). Catalysed by methylenetetrahydrofolate dehydrogenase (NADP+) / methenyltetrahydrofolate cyclohydrolase: folD (HH_1366).
  5,10-Methenyltetrahydrofolate <=> 5,10-Methylenetetrahydrofolate. 5,10-Methylenetetrahydrofolate + NADP+ <=> 5,10-Methenyltetrahydrofolate + NADPH (R01220, EC 1.5.1.5). Catalysed by methylenetetrahydrofolate dehydrogenase (NADP+) / methenyltetrahydrofolate cyclohydrolase: folD.
  (2R)-3-Sulfolactate <=> 3-Sulfopyruvate. (2R)-3-Sulfolactate + NAD+ <=> 3-Sulfopyruvate + NADH + H+ (R07136, EC 1.1.1.37). Catalysed by malate dehydrogenase: mdh.
  L-Aspartate <=> 4-Phospho-L-aspartate. ATP + L-Aspartate <=> ADP + 4-Phospho-L-aspartate (R00480, EC 2.7.2.4). Catalysed by aspartate kinase: lysC (HH_0618).
  4-Phospho-L-aspartate <=> L-Aspartate 4-semialdehyde. L-Aspartate 4-semialdehyde + Orthophosphate + NADP+ <=> 4-Phospho-L-aspartate + NADPH + H+ (R02291, EC 1.2.1.11). Catalysed by aspartate-semialdehyde dehydrogenase: asd (HH_1874).
  (S)-Malate <=> Pyruvate + CO2. (S)-Malate + NADP+ <=> Pyruvate + CO2 + NADPH + H+ (R00216, EC 1.1.1.40). Catalysed by malate dehydrogenase (oxaloacetate-decarboxylating)(NADP+): HH_1094.
  Glycolate <=> Glyoxylate. Glycolate + Oxygen <=> Glyoxylate + Hydrogen peroxide (R00475, EC 1.1.3.15). Catalysed by glycolate dehydrogenase FAD-linked subunit: glcD (HH_0869); glycolate dehydrogenase iron-sulfur subunit: HH_0974.
  Glycolate <=> Glyoxylate. Glycolate + Acceptor <=> Glyoxylate + Reduced acceptor (R00476, EC 1.1.99.14). Catalysed by glycolate dehydrogenase FAD-linked subunit: glcD; glycolate dehydrogenase iron-sulfur subunit: HH_0974.
  L-Glutamate <=> L-Glutamyl-tRNA(Glu). tRNA(Glu) + L-Glutamate + ATP <=> L-Glutamyl-tRNA(Glu) + Diphosphate + AMP (R05578, EC 6.1.1.17). Catalysed by glutamyl-tRNA synthetase: gltX_2 (HH_0582), gltX (HH_0926).
  L-Glutamyl-tRNA(Glu) <=> (S)-4-Amino-5-oxopentanoate. L-Glutamyl-tRNA(Glu) + NADPH + H+ <=> (S)-4-Amino-5-oxopentanoate + tRNA(Glu) + NADP+ (R04109, EC 1.2.1.70). Catalysed by glutamyl-tRNA reductase: hemA (HH_1725).
  (S)-4-Amino-5-oxopentanoate <=> 5-Aminolevulinate. 5-Aminolevulinate <=> (S)-4-Amino-5-oxopentanoate (R02272, EC 5.4.3.8). Catalysed by glutamate-1-semialdehyde 2,1-aminomutase: hemL (HH_0964).
  5-Aminolevulinate <=> Porphobilinogen. 2 5-Aminolevulinate <=> Porphobilinogen + 2 H2O (R00036, EC 4.2.1.24). Catalysed by porphobilinogen synthase: hemB (HH_1606).
  Porphobilinogen <=> Hydroxymethylbilane. 4 Porphobilinogen + H2O <=> Hydroxymethylbilane + 4 Ammonia (R00084, EC 2.5.1.61). Catalysed by hydroxymethylbilane synthase: hemC (HH_1727).
  Hydroxymethylbilane <=> Uroporphyrinogen III. Hydroxymethylbilane <=> Uroporphyrinogen III + H2O (R03165, EC 4.2.1.75). Catalysed by uroporphyrinogen-III synthase: hemD (HH_0104).
  3-Phospho-D-glycerate <=> 3-Phosphonooxypyruvate. 3-Phospho-D-glycerate + NAD+ <=> 3-Phosphonooxypyruvate + NADH + H+ (R01513, EC 1.1.1.95). Catalysed by D-3-phosphoglycerate dehydrogenase / 2-oxoglutarate reductase: serA (HH_0135).
  D-Ribose 5-phosphate <=> 5-Phospho-alpha-D-ribose 1-diphosphate. ATP + D-Ribose 5-phosphate <=> AMP + 5-Phospho-alpha-D-ribose 1-diphosphate (R01049, EC 2.7.6.1). Catalysed by ribose-phosphate pyrophosphokinase: prsA (HH_1536).
  L-Serine <=> O-Acetyl-L-serine. L-Serine + Acetyl-CoA <=> O-Acetyl-L-serine + CoA (R00586, EC 2.3.1.30). Catalysed by serine O-acetyltransferase: cysE (HH_1234).
  Hydrogen sulfide + O-Acetyl-L-serine <=> Acetate + L-Cysteine. O-Acetyl-L-serine + Hydrogen sulfide <=> L-Cysteine + Acetate (R00897, EC 2.5.1.47). Catalysed by cysteine synthase: cysK_1 (HH_0063), cysK_2 (HH_0849).
  L-Serine <=> 5,10-Methylenetetrahydromethanopterin. L-Serine + 5,6,7,8-Tetrahydromethanopterin <=> 5,10-Methylenetetrahydromethanopterin + Glycine + H2O (R09099, EC 2.1.2.1). Catalysed by glycine hydroxymethyltransferase: glyA.
  2-Phospho-D-glycerate <=> 3-Phospho-D-glycerate (R01518, EC 5.4.2.12). Catalysed by 2,3-bisphosphoglycerate-independent phosphoglycerate mutase: pgm (HH_1169).
  alpha-D-Glucose 6-phosphate <=> beta-D-Fructose 6-phosphate (R02740, EC 5.3.1.9). Catalysed by glucose-6-phosphate isomerase: pgi.
  4-Hydroxybenzoate <=> Phenol. 4-Hydroxybenzoate <=> Phenol + CO2 (R01238, EC 4.1.1.61). Catalysed by flavin prenyltransferase: ubiD (HH_1360).
  Formate <=> CO2. Formate + NAD+ <=> H+ + CO2 + NADH (R00519, EC 1.17.1.9). Catalysed by formate dehydrogenase major subunit: HH_0228; formate dehydrogenase iron-sulfur subunit: fdhB (HH_0227), HH_1478; formate dehydrogenase subunit gamma: fdhC (HH_0226).
  L-Aspartate 4-semialdehyde <=> (2S,4S)-4-Hydroxy-2,3,4,5-tetrahydrodipicolinate. L-Aspartate 4-semialdehyde + Pyruvate <=> (2S,4S)-4-Hydroxy-2,3,4,5-tetrahydrodipicolinate + H2O (R10147, EC 4.3.3.7). Catalysed by 4-hydroxy-tetrahydrodipicolinate synthase: dapA (HH_1626).
  Urea <=> HCO3- + Ammonia. Urea + 2 H2O <=> HCO3- + 2 Ammonia (R13420, EC 3.5.1.5). Catalysed by urease subunit alpha: ureB (HH_0408); urease subunit gamma/beta: ureA (HH_0407).
  Ammonia <=> L-Glutamine. ATP + L-Glutamate + Ammonia <=> ADP + Orthophosphate + L-Glutamine (R00253, EC 6.3.1.2). Catalysed by glutamine synthetase: glnA (HH_0560).
  3'-Phosphoadenylyl sulfate <=> Adenylyl sulfate. 3'-Phosphoadenylyl sulfate + H2O <=> Adenylyl sulfate + Orthophosphate (R00508, EC 3.1.3.7). Catalysed by 3'(2'), 5'-bisphosphate nucleotidase: cysQ (HH_1440).
  Thiosulfate <=> Sulfite. Thiosulfate + Cyanide ion <=> Sulfite + Thiocyanate (R01931, EC 2.8.1.1). Catalysed by thiosulfate sulfurtransferase: HH_0922.
  D-Glucose 1-phosphate <=> UDP-glucose. UTP + D-Glucose 1-phosphate <=> Diphosphate + UDP-glucose (R00289, EC 2.7.7.9). Catalysed by UTP--glucose-1-phosphate uridylyltransferase: galU (HH_0578).
  UDP-glucose <=> UDP-glucuronate. UDP-glucose + H2O + 2 NAD+ <=> UDP-glucuronate + 2 NADH + 2 H+ (R00286, EC 1.1.1.22). Catalysed by UDPglucose 6-dehydrogenase: kfiD (HH_0644).
  Ethanol <=> Acetaldehyde. Ethanol + NADP+ <=> Acetaldehyde + NADPH + H+ (R00746, EC 1.1.1.2). Catalysed by alcohol dehydrogenase (NADP+): cad (HH_1166).
  D-Fructose 1-phosphate <=> Glycerone phosphate. D-Fructose 1-phosphate <=> Glycerone phosphate + D-Glyceraldehyde (R02568, EC 4.1.2.13). Catalysed by fructose-bisphosphate aldolase, class II: fba.
  D-Glucose 1-phosphate <=> alpha-D-Glucose 6-phosphate (R00959, EC 5.4.2.2). Catalysed by phosphomannomutase / phosphoglucomutase: glmM_1 (HH_0613).
  Benzoyl phosphate <=> Benzoate. Benzoyl phosphate + H2O <=> Benzoate + Orthophosphate (R01421, EC 3.6.1.7). Catalysed by acylphosphatase: HH_0129.
  L-Homoserine <=> O-Phospho-L-homoserine. ATP + L-Homoserine <=> ADP + O-Phospho-L-homoserine (R01771, EC 2.7.1.39). Catalysed by homoserine kinase: thrB (HH_1013).
  O-Phospho-L-homoserine <=> L-Threonine. O-Phospho-L-homoserine + H2O <=> L-Threonine + Orthophosphate (R01466, EC 4.2.3.1). Catalysed by threonine synthase: thrC (HH_0527).
  L-Homoserine <=> L-Aspartate 4-semialdehyde. L-Homoserine + NAD+ <=> L-Aspartate 4-semialdehyde + NADH + H+ (R01773, EC 1.1.1.3). Catalysed by homoserine dehydrogenase: hom (HH_1750).
  L-Homoserine <=> L-Aspartate 4-semialdehyde. L-Homoserine + NADP+ <=> L-Aspartate 4-semialdehyde + NADPH + H+ (R01775, EC 1.1.1.3). Catalysed by homoserine dehydrogenase: hom.
  L-Homoserine <=> O-Succinyl-L-homoserine. Succinyl-CoA + L-Homoserine <=> CoA + O-Succinyl-L-homoserine (R01777, EC 2.3.1.46). Catalysed by homoserine O-succinyltransferase/O-acetyltransferase: metA (HH_0637).
  Trimethylamine N-oxide <=> Trimethylamine. Trimethylamine + 2 Ferricytochrome c + H2O <=> Trimethylamine N-oxide + 2 Ferrocytochrome c + 2 H+ (R02560, EC 1.7.2.3). Catalysed by trimethylamine-N-oxide reductase (cytochrome c): bisC (HH_0950).
  N-Succinyl-LL-2,6-diaminoheptanedioate <=> LL-2,6-Diaminoheptanedioate. N-Succinyl-LL-2,6-diaminoheptanedioate + H2O <=> Succinate + LL-2,6-Diaminoheptanedioate (R02734, EC 3.5.1.18). Catalysed by succinyl-diaminopimelate desuccinylase: dapE (HH_1805).
  LL-2,6-Diaminoheptanedioate <=> meso-2,6-Diaminoheptanedioate (R02735, EC 5.1.1.7). Catalysed by diaminopimelate epimerase: dapF (HH_1701).
  meso-2,6-Diaminoheptanedioate <=> L-Lysine. meso-2,6-Diaminoheptanedioate <=> L-Lysine + CO2 (R00451, EC 4.1.1.20). Catalysed by diaminopimelate decarboxylase: lysA (HH_1507).
  L-Fuculose 1-phosphate <=> (S)-Lactaldehyde + Glycerone phosphate. L-Fuculose 1-phosphate <=> Glycerone phosphate + (S)-Lactaldehyde (R02262, EC 4.1.2.17). Catalysed by L-fuculose-phosphate aldolase: HH_0667.
  2-Carboxy-2,5-dihydro-5-oxofuran-2-acetate <=> 2-Oxo-2,3-dihydrofuran-5-acetate. 2-Carboxy-2,5-dihydro-5-oxofuran-2-acetate <=> 2-Oxo-2,3-dihydrofuran-5-acetate + CO2 (R03470, EC 4.1.1.44). Catalysed by 4-carboxymuconolactone decarboxylase: HH_1461, HH_1468.
  D-Allose 6-phosphate <=> D-Allulose 6-phosphate (R09030, EC 5.3.1.6). Catalysed by ribose 5-phosphate isomerase B: rpiB.
  2,3,4,5-Tetrahydrodipicolinate <=> (2S,4S)-4-Hydroxy-2,3,4,5-tetrahydrodipicolinate. 2,3,4,5-Tetrahydrodipicolinate + NAD+ + H2O <=> (2S,4S)-4-Hydroxy-2,3,4,5-tetrahydrodipicolinate + NADH + H+ (R04198, EC 1.17.1.8). Catalysed by 4-hydroxy-tetrahydrodipicolinate reductase: dapB (HH_0487).
  2,3,4,5-Tetrahydrodipicolinate <=> (2S,4S)-4-Hydroxy-2,3,4,5-tetrahydrodipicolinate. 2,3,4,5-Tetrahydrodipicolinate + NADP+ + H2O <=> (2S,4S)-4-Hydroxy-2,3,4,5-tetrahydrodipicolinate + NADPH + H+ (R04199, EC 1.17.1.8). Catalysed by 4-hydroxy-tetrahydrodipicolinate reductase: dapB.
  2,3,4,5-Tetrahydrodipicolinate <=> N-Succinyl-2-L-amino-6-oxoheptanedioate. Succinyl-CoA + 2,3,4,5-Tetrahydrodipicolinate + H2O <=> CoA + N-Succinyl-2-L-amino-6-oxoheptanedioate (R04365, EC 2.3.1.117). Catalysed by 2,3,4,5-tetrahydropyridine-2,6-dicarboxylate N-succinyltransferase: dapD (HH_0719).
  N-Succinyl-LL-2,6-diaminoheptanedioate <=> N-Succinyl-2-L-amino-6-oxoheptanedioate. N-Succinyl-LL-2,6-diaminoheptanedioate + 2-Oxoglutarate <=> N-Succinyl-2-L-amino-6-oxoheptanedioate + L-Glutamate (R04475, EC 2.6.1.17). Catalysed by acetylornithine/N-succinyldiaminopimelate aminotransferase: argD (HH_0969).
  2,4-Diamino-6-nitrotoluene <=> 2,4-Diamino-6-hydroxylaminotoluene (R08034, EC 1.2.7.1). Catalysed by pyruvate ferredoxin oxidoreductase alpha subunit: porA; pyruvate ferredoxin oxidoreductase beta subunit: porB; pyruvate ferredoxin oxidoreductase delta subunit: porD; pyruvate ferredoxin oxidoreductase gamma subunit: porG.

Other genes on the map:
  HH_1212: conserved hypothetical protein [K17228; EC 1.14.14.35]

Modules complete in this genome:
  Pentose phosphate pathway, non-oxidative phase, fructose-6P => ribose-5P (M00007)
  Dissimilatory nitrate reduction, nitrate => ammonia (M00530)
  Phosphate acetyltransferase-acetate kinase pathway, acetyl-CoA => acetate (M00579)
  CAM (Crassulacean acid metabolism), dark (M00168)
